Common Pathway For Synthesis of Aromatic Compounds (DAHP synthase to chorismate)|Chorismate Synthesis in an organism or community that the file does not name
Subsystem of AAA028A23Balanced (celawson87/reverseEcology), a genome-scale metabolic model of an organism or community that the file does not name. It holds 4 reactions and 4 genes.

- H2O + Phosphoenolpyruvate + D-Erythrose4-phosphate -> H+ + Phosphate + DAHP in the cytoplasm. Phosphoenolpyruvate:D-erythrose-4-phosphate (EC 2.5.1.54, 4.1.2.15), encoded by unknown genes and kb|g.236164.CDS.571.
- DAHP -> H+ + Phosphate + 5-Dehydroquinate in the cytoplasm. 2-Dehydro-3-deoxy-D-arabino-heptonate 7-phosphate phosphate-lyase (EC 4.2.3.4, 4.6.1.3), encoded by kb|g.236164.CDS.16.
- Phosphoenolpyruvate + 3-phosphoshikimate <-> H+ + Phosphate + 5-O--1-Carboxyvinyl-3-phosphoshikimate in the cytoplasm. Phosphoenolpyruvate:3-phosphoshikimate (EC 2.5.1.19), encoded by kb|g.236164.CDS.224.
- NADP + Shikimate <-> H+ + NADPH + 3-Dehydroshikimate in the cytoplasm. Shikimate:NADP+ 5-oxidoreductase (EC 1.1.1.25, 1.1.1.282), encoded by kb|g.236164.CDS.12.